Cardiolipin Biosynthesis CL(i-13:0/14:0/18:0/i-22:0) (SMP0310512, PW316169)

Organism: Mus musculus
Category: Metabolite Pathway / Metabolic
Propagated by homology from PW233117

Summary:
Cardiolipin (CL) is an important component of the inner mitochondrial membrane where it constitutes about 20% of the total lipid composition. It is essential for the optimal function of numerous enzymes that are involved in mitochondrial energy metabolism (Wikipedia). Cardiolipin biosynthesis occurs mainly in the mitochondria, but there also exists an alternative synthesis route for CDP-diacylglycerol that takes place in the endoplasmic reticulum. This second route may supplement this pathway. All membrane-localized enzymes are coloured dark green in the image. First, dihydroxyacetone phosphate (or glycerone phosphate) from glycolysis is used by the cytosolic enzyme glycerol-3-phosphate dehydrogenase [NAD(+)] to synthesize sn-glycerol 3-phosphate. Second, the mitochondrial outer membrane enzyme glycerol-3-phosphate acyltransferase esterifies an acyl-group to the sn-1 position of sn-glycerol 3-phosphate to form 1-acyl-sn-glycerol 3-phosphate (lysophosphatidic acid or LPA). Third, the enzyme 1-acyl-sn-glycerol-3-phosphate acyltransferase converts LPA into phosphatidic acid (PA or 1,2-diacyl-sn-glycerol 3-phosphate) by esterifying an acyl-group to the sn-2 position of the glycerol backbone. PA is then transferred to the inner mitochondrial membrane to continue cardiolipin synthesis. Fourth, magnesium-dependent phosphatidate cytidylyltransferase catalyzes the conversion of PA into CDP-diacylglycerol. Fifth, CDP-diacylglycerol--glycerol-3-phosphate 3-phosphatidyltransferase synthesizes phosphatidylglycerophosphate (PGP). Sixth, phosphatidylglycerophosphatase and protein-tyrosine phosphatase dephosphorylates PGP to form phosphatidylglycerol (PG). Last, cardiolipin synthase catalyzes the synthesis of cardiolipin by transferring a phosphatidyl group from a second CDP-diacylglycerol to PG. It requires a divalent metal cation cofactor.

Reactions among these elements:
1. Dihydroxyacetone phosphate + NADH => Glycerol 3-phosphate + NAD; catalyst: Glycerol-3-phosphate dehydrogenase [NAD(+)], cytoplasmic (Gpd1)
2. Isotridecanoyl-CoA + Glycerol 3-phosphate => Coenzyme A + LysoPA(i-13:0/0:0); catalyst: Glycerol-3-phosphate acyltransferase

Proteins:
Glycerol-3-phosphate dehydrogenase [NAD(+)], cytoplasmic (Gpd1, P13707); Glycerol-3-phosphate dehydrogenase [NAD(+)], cytoplasmic (Gpd1, Q5DTS5); 1-Acyl-sn-glycerol-3-phosphate acyltransferase epsilon (Agpat5, Q9D1E8); 1-acyl-sn-glycerol-3-phosphate acyltransferase epsilon (Agpat5, Q8CGN6); Phosphatidate cytidylyltransferase 2 (Cds2, Q99L43); Phosphatidate cytidylyltransferase 2 (Cds2, Q6NSU1); CDP-diacylglycerol--glycerol-3-phosphate 3-phosphatidyltransferase, mitochondrial (Pgs1, Q8BHF7); CDP-diacylglycerol--glycerol-3-phosphate 3-phosphatidyltransferase, mitochondrial (Pgs1, Q8R4R7); Phosphatidylglycerophosphatase and protein-tyrosine phosphatase 1 (Ptpmt1, Q66GT5); Phosphatidylglycerophosphatase and protein-tyrosine phosphatase 1 (Ptpmt1, Q9D622); Glycerol-3-phosphate acyltransferase; Cardiolipin synthase

Genes in the diagram:
Gpam, Crls1

Metabolites:
Coenzyme A; Cytidine monophosphate; Cytidine triphosphate; Dihydroxyacetone phosphate; Glycerol 3-phosphate; Hydrogen Ion; Isotridecanoyl-CoA; LysoPA(i-13:0/0:0); NAD; NADH; PG(16:0/16:0); Phosphate; Pyrophosphate; Tetradecanoyl-CoA ; Water

References:
PMID 3027100, PMID 3755721, PMID 3015943, PMID 1721057, PMID 16682971, PMID 16141072